One subsystem of NbombycisCQ1 (maureencarey/paradigm), a genome-scale metabolic model of an organism or community that the file does not name: 7 reactions and 1 gene.
The model file names no subsystems; reactions are grouped by the subsystem or pathway that their identifiers have in BiGG, VMH, KEGG or MetaCyc, so a group may be only a fragment of its pathway.

reaction | equation | compartment | EC | gene rule | PMID
Phosphatidylserine transport via ABC system (n-C14:0, periplasm) | ATP [cytosol] + H2O [cytosol] + Phosphatidylserine (ditetradecanoyl, n-C14:0) [cytosol] -> ADP [cytosol] + H+ [cytosol] + Phosphate [cytosol] + Phosphatidylserine (ditetradecanoyl, n-C14:0) [periplasm] | several | - | NBO_508g0013-t26_1-p1 | -
Phosphatidylserine transport via ABC system (n-C18:0, periplasm) | ATP [cytosol] + H2O [cytosol] + Phosphatidylserine (dioctadecanoyl, n-C18:0) [cytosol] -> ADP [cytosol] + H+ [cytosol] + Phosphate [cytosol] + Phosphatidylserine (dioctadecanoyl, n-C18:0) [periplasm] | several | - | NBO_508g0013-t26_1-p1 | -
Phosphatidylserine transport via ABC system (n-C14:1, periplasm) | ATP [cytosol] + H2O [cytosol] + Phosphatidylserine (ditetradec-7-enoyl, n-C14:1) [cytosol] -> ADP [cytosol] + H+ [cytosol] + Phosphate [cytosol] + Phosphatidylserine (ditetradec-7-enoyl, n-C14:1) [periplasm] | several | - | NBO_508g0013-t26_1-p1 | -
Phosphatidylserine transport via ABC system (n-C16:1, periplasm) | ATP [cytosol] + H2O [cytosol] + Phosphatidylserine (dihexadec-9-enoyl, n-C16:1) [cytosol] -> ADP [cytosol] + H+ [cytosol] + Phosphate [cytosol] + Phosphatidylserine (dihexadec-9-enoyl, n-C16:1) [periplasm] | several | - | NBO_508g0013-t26_1-p1 | -
Phosphatidylserine transport via ABC system (n-C12:0, periplasm) | ATP [cytosol] + H2O [cytosol] + Phosphatidylserine (didodecanoyl, n-C12:0) [cytosol] -> ADP [cytosol] + H+ [cytosol] + Phosphate [cytosol] + Phosphatidylserine (didodecanoyl, n-C12:0) [periplasm] | several | - | NBO_508g0013-t26_1-p1 | -
Phosphatidylserine transport via ABC system (n-C16:0, periplasm) | ATP [cytosol] + H2O [cytosol] + Phosphatidylserine (dihexadecanoyl, n-C16:0) [cytosol] -> ADP [cytosol] + H+ [cytosol] + Phosphate [cytosol] + Phosphatidylserine (dihexadecanoyl, n-C16:0) [periplasm] | several | - | NBO_508g0013-t26_1-p1 | -
Phosphatidylserine transport via ABC system (n-C18:1, periplasm) | ATP [cytosol] + H2O [cytosol] + Phosphatidylserine (dioctadec-11-enoyl, n-C18:1) [cytosol] -> ADP [cytosol] + H+ [cytosol] + Phosphate [cytosol] + Phosphatidylserine (dioctadec-11-enoyl, n-C18:1) [periplasm] | several | - | NBO_508g0013-t26_1-p1 | -

Subsystem: Transport, Inner Membrane